1382923.3 (emmamglass/Bacterial_Pathogens_GENRE_Database): Terpenoid backbone biosynthesis
Organism: Helicobacter pylori oki154
11 reactions and 11 genes.
The model file names no subsystems; reactions are grouped by the subsystem or pathway that their identifiers have in BiGG, VMH, KEGG or MetaCyc, so a group may be only a fragment of its pathway.
Identifiers like hpye:HPOKI154_05330 are KEGG genes, often of other species, which seem to stand in for this genome's matching genes.

1. CAAX protease (rxn16686_c), EC 3.4.22.-, 3.4.24.84
   S-Farnesyl protein + H2O ⇌ Peptide + Protein C-terminal S-farnesyl-L-cysteine  (cytosol)
   Genes: hpye:HPOKI154_05330 or cgra:CGRAC_1569

2. 2-C-methyl-D-erythritol 2,4-cyclodiphosphate synthase (rxn28646_c), EC 4.6.1.12
   2-C-methyl-D-erythritol2-4-cyclodiphosphate + CMP → 2-phospho-4--cytidine5-diphospho-2-C-methyl-D-erythritol  (cytosol)
   Genes: hpye:HPOKI154_02250

3. Cdp-Me Kinase (rxn27525_c), EC 2.7.1.148
   ATP + 4--cytidine5-diphospho-2-C-methyl-D-erythritol ⇌ ADP + H+ + 2-phospho-4--cytidine5-diphospho-2-C-methyl-D-erythritol  (cytosol)
   Genes: hpye:HPOKI154_07215

4. (E)-4-hydroxy-3-methylbut-2-en-1-yl-diphosphate:oxidized ferredoxin (rxn32619_c), EC 1.17.7.1
   2 H+ + 2-C-methyl-D-erythritol2-4-cyclodiphosphate + 2 Reducedferredoxin ⇌ H2O + 1-Hydroxy-2-methyl-2-butenyl 4-diphosphate + 2 Oxidizedferredoxin  (cytosol)
   Genes: hpye:HPOKI154_03200

5. (E)-4-hydroxy-3-methylbut-2-en-1-yl diphosphate reductase (rxn26481_c), EC 1.17.1.2
   1-Hydroxy-2-methyl-2-butenyl 4-diphosphate + NADH + H+ → H2O + NAD + DMAPP  (cytosol)
   Genes: piv:NCTC13079_00754 or hpu:HPCU_05340

6. (2E,6E)-farnesyl diphosphate synthetase (rxn38135_c), EC 2.5.1.1
   Isopentenyldiphosphate + DMAPP → PPi + H+ + Geranyldiphosphate  (cytosol)
   Genes: hpye:HPOKI154_04720

7. (2E,6E)-farnesyl diphosphate synthase (rxn38104_c), EC 2.5.1.10
   Geranyldiphosphate + Isopentenyldiphosphate → PPi + H+ + Farnesyldiphosphate  (cytosol)
   Genes: hpye:HPOKI154_04720

8. (2E,6E)-Farnesyl-Diphosphate:Isopentenyl-Diphosphate Farnesyltranstransferase (Adding 5 Isopentenyl Units) (rxn09037_c), EC 2.5.1.90
   5 Isopentenyldiphosphate + Farnesyldiphosphate → Farnesylfarnesylgeraniol + 5 PPi + 5 H+  (cytosol)
   Genes: hpye:HPOKI154_01320

9. (E)-4-hydroxy-3-methylbut-2-en-1-yl diphosphate reductase (rxn19956_c), EC 1.17.1.2
   NADPH + H+ + 1-Hydroxy-2-methyl-2-butenyl 4-diphosphate → H2O + NADP + Isopentenyldiphosphate  (cytosol)
   Genes: piv:NCTC13079_00754 or hpu:HPCU_05340

10. Di-Trans,Poly-Cis-Decaprenyl-Diphosphate:Isopentenyl-Diphosphate (rxn32376_c), EC 2.5.1.31
   trans,trans,cis-Geranylgeranyl diphosphate + 7 Isopentenyldiphosphate → 7 PPi + 7 H+ + Bactoprenyl diphosphate  (cytosol)
   Genes: hpye:HPOKI154_06145

11. 1-Deoxy-D-xylulose-5-phosphate isomeroreductase (rxn19646_c), EC 1.1.1.267
   NADP + 2-C-methyl-D-erythritol4-phosphate ⇌ NADPH + H+ + 1-deoxy-D-xylulose5-phosphate  (cytosol)
   Genes: hpye:HPOKI154_01180

Genes: hpye:HPOKI154_01320, hpye:HPOKI154_05330, cgra:CGRAC_1569, hpye:HPOKI154_02250, hpye:HPOKI154_07215, hpye:HPOKI154_06145, piv:NCTC13079_00754, hpu:HPCU_05340, hpye:HPOKI154_03200, hpye:HPOKI154_01180, hpye:HPOKI154_04720